1207055.0 (lanl/friendlyNets): Alanine, aspartate and glutamate metabolism
Organism: Sphingobium sp. C100
18 reactions and 28 genes.
The model file names no subsystems; reactions are grouped by the subsystem or pathway that their identifiers have in BiGG, VMH, KEGG or MetaCyc, so a group may be only a fragment of its pathway.

1. Succinate-semialdehyde:NADP+ oxidoreductase, EC 1.2.1.16, 1.2.1.79
   4-Oxobutanoate + H2O + NADP → Succinate + NADPH + 2 H+  (cytosol)
   Genes: ETI58884.1 or ETI64633.1

2. L-Aspartic acid:oxygen oxidoreductase (deaminating), EC 1.4.3.16, 1.4.3.2
   H2O + O2 + L-Aspartate → NH3 + H2O2 + Oxaloacetate  (cytosol)
   Genes: ETI61698.1

3. L-Aspartate:2-oxoglutarate aminotransferase, EC 2.6.1.1
   2-Oxoglutarate + L-Aspartate ⇌ L-Glutamate + Oxaloacetate  (cytosol)
   Genes: ETI63552.1 or ETI65186.1 or ETI65325.1 or ETI61999.1 or ETI63136.1

4. L-glutamine:D-fructose-6-phosphate isomerase (deaminating), EC 2.6.1.16
   L-Glutamine + D-fructose-6-phosphate ⇌ D-Glucosamine phosphate + L-Glutamate  (cytosol)
   Genes: ETI60944.1

5. L-Glutamate:NAD+ oxidoreductase (deaminating), EC 1.4.1.2, 1.4.1.3, 1.4.1.4
   H2O + NAD + L-Glutamate ⇌ NADH + NH3 + 2-Oxoglutarate + H+  (cytosol)
   Genes: ETI65596.1

6. L-Glutamate:NADP+ oxidoreductase (deaminating), EC 1.4.1.3, 1.4.1.4
   H2O + NADP + L-Glutamate ⇌ NADPH + NH3 + 2-Oxoglutarate + H+  (cytosol)
   Genes: ETI64297.1 or ETI64296.1

7. L-Glutamate:NADP+ oxidoreductase (transaminating), EC 1.4.1.13
   NADP + 2 L-Glutamate ⇌ NADPH + 2-Oxoglutarate + L-Glutamine + H+  (cytosol)
   Genes: ETI64297.1 and ETI64296.1

8. L-aspartate:L-glutamine amido-ligase (AMP-forming), EC 6.3.5.4
   L-Glutamine + H2O + ATP + L-Aspartate → L-Asparagine + PPi + AMP + L-Glutamate + 2 H+  (cytosol)
   Genes: ETI64803.1

9. L-Glutamate:ammonia ligase (ADP-forming), EC 6.3.1.2
   ATP + NH3 + L-Glutamate → ADP + Phosphate + L-Glutamine + H+  (cytosol)
   Genes: ETI64372.1

10. L-Glutamine amidohydrolase, EC 3.5.1.2, 3.5.1.38, 6.3.5.4
   H2O + L-Glutamine → NH3 + L-Glutamate  (cytosol)
   Genes: ETI60883.1 or ETI64402.1 or ETI64404.1 or ETI65149.1 or ETI63301.1 or ETI63213.1

11. (S)-1-pyrroline-5-carboxylate:NADP+ oxidoreductase, EC 1.5.1.12
   2 H2O + NADP + 1-Pyrroline-5-carboxylate ⇌ NADPH + L-Glutamate + H+  (cytosol)
   Genes: ETI64333.1

12. L-glutamine:D-fructose-6-phosphate isomerase (deaminating), EC 2.6.1.16
   6-O-phosphonato-beta-D-fructofuranose + L-Glutamine → L-Glutamate + D-Glucosamine phosphate  (cytosol)

13. aspartate racemase, EC 5.1.1.13
   L-Aspartate ⇌ D-Aspartate  (cytosol)
   Genes: ETI64862.1

14. Succinate-semialdehyde:NAD+ oxidoreductase, EC 1.2.1.16, 1.2.1.24
   H2O + NAD + 4-Oxobutanoate → NADH + Succinate + 2 H+  (cytosol)
   Genes: ETI63900.1

15. Carbon-dioxide:ammonia ligase (ADP-forming,carbamate-phosphorylating), EC 6.3.4.16, 6.3.4.16-
   H2O + 2 ATP + CO2 + NH3 → Carbamoylphosphate + 2 ADP + Phosphate + 3 H+  (cytosol)
   Genes: ETI65267.1

16. L-Alanine:NAD+ oxidoreductase (deaminating), EC 1.4.1.1
   H2O + NAD + L-Alanine ⇌ NADH + NH3 + Pyruvate + H+  (cytosol)
   Genes: ETI59481.1 or ETI64607.1

17. L-Citrulline:L-aspartate ligase (AMP-forming), EC 6.3.4.5
   Citrulline + ATP + L-Aspartate → PPi + AMP + 2 H+ + L-Argininosuccinate  (cytosol)
   Genes: ETI62012.1

18. 2-(Nomega-L-arginino)succinate arginine-lyase (fumarate-forming), EC 4.3.2.1
   L-Argininosuccinate ⇌ L-Arginine + Fumarate  (cytosol)
   Genes: ETI61692.1

Genes: ETI58884.1, ETI64633.1, ETI61698.1, ETI64803.1, ETI61692.1, ETI60944.1, ETI65596.1, ETI64862.1, ETI63900.1, ETI64372.1, ETI65267.1, ETI60883.1, ETI64402.1, ETI64404.1, ETI65149.1, ETI63301.1, ETI63213.1, ETI64297.1, ETI64296.1, ETI59481.1, ETI64607.1, ETI63552.1, ETI65186.1, ETI65325.1, ETI61999.1, ETI63136.1, ETI62012.1, ETI64333.1